Cardiolipin Biosynthesis CL(i-12:0/a-25:0/i-15:0/i-19:0)[rac] (SMP0371894)

Organism: Homo sapiens
Category: Metabolite Pathway / Metabolic

Summary
Cardiolipin (CL) is an important component of the inner mitochondrial membrane where it constitutes about 20% of the total lipid composition. It is essential for the optimal function of numerous enzymes that are involved in mitochondrial energy metabolism (Wikipedia). Cardiolipin biosynthesis occurs mainly in the mitochondria, but there also exists an alternative synthesis route for CDP-diacylglycerol that takes place in the endoplasmic reticulum. This second route may supplement this pathway. All membrane-localized enzymes are coloured dark green in the image. First, dihydroxyacetone phosphate (or glycerone phosphate) from glycolysis is used by the cytosolic enzyme glycerol-3-phosphate dehydrogenase [NAD(+)] to synthesize sn-glycerol 3-phosphate. Second, the mitochondrial outer membrane enzyme glycerol-3-phosphate acyltransferase esterifies an acyl-group to the sn-1 position of sn-glycerol 3-phosphate to form 1-acyl-sn-glycerol 3-phosphate (lysophosphatidic acid or LPA). Third, the enzyme 1-acyl-sn-glycerol-3-phosphate acyltransferase converts LPA into phosphatidic acid (PA or 1,2-diacyl-sn-glycerol 3-phosphate) by esterifying an acyl-group to the sn-2 position of the glycerol backbone. PA is then transferred to the inner mitochondrial membrane to continue cardiolipin synthesis. Fourth, magnesium-dependent phosphatidate cytidylyltransferase catalyzes the conversion of PA into CDP-diacylglycerol. Fifth, CDP-diacylglycerol--glycerol-3-phosphate 3-phosphatidyltransferase synthesizes phosphatidylglycerophosphate (PGP). Sixth, phosphatidylglycerophosphatase and protein-tyrosine phosphatase dephosphorylates PGP to form phosphatidylglycerol (PG). Last, cardiolipin synthase catalyzes the synthesis of cardiolipin by transferring a phosphatidyl group from a second CDP-diacylglycerol to PG. It requires a divalent metal cation cofactor.

Reactions among these elements
1. Dihydroxyacetone phosphate + NADH => Glycerol 3-phosphate + NAD; catalysed by Glycerol-3-phosphate dehydrogenase [NAD(+)], cytoplasmic (GPD1)
2. Isododecanoyl-CoA + Glycerol 3-phosphate => Coenzyme A + LysoPA(i-12:0/0:0); catalysed by Glycerol-3-phosphate acyltransferase (GPAM)
3. LysoPA(i-12:0/0:0) + Anteisopentacosanoyl-CoA => PA(i-12:0/a-25:0) + Coenzyme A; catalysed by 1-Acyl-sn-glycerol-3-phosphate acyltransferase epsilon (AGPAT5)
4. Cytidine triphosphate + PA(i-12:0/a-25:0) => Pyrophosphate + CDP-DG(i-12:0/a-25:0); catalysed by Phosphatidate cytidylyltransferase 2 (CDS2)
5. CDP-DG(i-12:0/a-25:0) + Glycerol 3-phosphate => PGP(i-12:0/a-25:0) + Cytidine monophosphate; catalysed by CDP-diacylglycerol--glycerol-3-phosphate 3-phosphatidyltransferase, mitochondrial (PGS1)

Proteins
Glycerol-3-phosphate dehydrogenase [NAD(+)], cytoplasmic (GPD1, P21695); 1-Acyl-sn-glycerol-3-phosphate acyltransferase epsilon (AGPAT5, Q9NUQ2); Phosphatidate cytidylyltransferase 2 (CDS2, O95674); CDP-diacylglycerol--glycerol-3-phosphate 3-phosphatidyltransferase, mitochondrial (PGS1, Q32NB8); Phosphatidylglycerophosphatase and protein-tyrosine phosphatase 1 (PTPMT1, Q8WUK0); Cardiolipin synthase (CRLS1, Q9UJA2); Glycerol-3-phosphate acyltransferase

Genes in the diagram
GPAM

Metabolites
Anteisopentacosanoyl-CoA; CDP-DG(i-12:0/a-25:0); CDP-DG(i-15:0/i-19:0); Coenzyme A; Cytidine monophosphate; Cytidine triphosphate; Dihydroxyacetone phosphate; Glycerol 3-phosphate; Hydrogen Ion; Isododecanoyl-CoA; LysoPA(i-12:0/0:0); NAD; NADH; PA(i-12:0/a-25:0); PG(16:0/16:0); PGP(i-12:0/a-25:0); Phosphate; Pyrophosphate; Water

References
PMID 16678169, PMID 21173190, PMID 22409430, PMID 16460752, PMID 24549054, PMID 7772607, PMID 14702039, PMID 17974005